One subsystem of Path2Models BMID000000141927, a genome-scale metabolic model of Leuconostoc mesenteroides subsp. mesenteroides J18: 6 reactions and 4 genes.
The model assigns no subsystems; reactions are grouped by the KEGG pathway of their KEGG reaction, so a group may be only a fragment of its pathway. Arrows are two-way because the pipeline did not curate directions.

reaction | equation | compartment | EC | gene rule | PMID
Succinate-semialdehyde:NADP+ oxidoreductase | 2 H(+) + succinate(2-) + NADPH <=> 4-oxobutanoate + H2O + NADP(+) | intracellular | 1.2.1.16, 1.2.1.79 | MI1_02155 | -
Succinate-semialdehyde:NAD+ oxidoreductase | 2 H(+) + NADH(2-) + succinate(2-) <=> 4-oxobutanoate + H2O + NAD(+) | intracellular | 1.2.1.16, 1.2.1.24 | MI1_02155 | -
3,4-dihydroxyphenylethyleneglycol:NAD+ oxidoreductase | 3,4-dihydroxyphenylethyleneglycol + NAD(+) <=> H(+) + NADH(2-) + 3,4-dihydroxymandelaldehyde | intracellular | 1.1.1.1 | MI1_00600 or MI1_08370 | -
L-tyrosine:2-oxoglutarate aminotransferase | 2-oxoglutarate + L-tyrosine zwitterion <=> 3-(4-hydroxyphenyl)pyruvate + L-glutamate | intracellular | 2.6.1.1, 2.6.1.5, 2.6.1.57, 2.6.1.9 | MI1_06930 | -
L-Tyrosine:oxygen oxidoreductase (deaminating) | H(+) + H2O + dioxygen + L-tyrosine zwitterion <=> H(+) + NH4(+) + 3-(4-hydroxyphenyl)pyruvate + hydrogen peroxide | intracellular | 1.4.3.2 | MI1_06930 | -
L-tyrosine:pyruvate aminotransferase | pyruvate + L-tyrosine zwitterion <=> 3-(4-hydroxyphenyl)pyruvate + L-alanine zwitterion | intracellular | 2.6.1.58 | MI1_06930 | -

Genes: MI1_02155, MI1_00600, MI1_08370, MI1_06930

Subsystem: Tyrosine metabolism